Organism: Mus musculus
Category: Metabolic
Propagated by homology from PW025772

## Steps
1. NADH + Dihydroxyacetone phosphate + Hydrogen Ion => NAD + Glycerol 3-phosphate; enzyme: Glycerol-3-phosphate dehydrogenase [NAD(+)], cytoplasmic (Gpd1)
2. Arachidonyl-CoA + Glycerol 3-phosphate => Coenzyme A + LPA(20:4(5Z,8Z,11Z,14Z)/0:0); enzyme: Glycerol-3-phosphate acyltransferase 1, mitochondrial (Gpam)
3. Transport: LPA(20:4(5Z,8Z,11Z,14Z)/0:0) [Mitochondrial Outer Membrane] => LPA(20:4(5Z,8Z,11Z,14Z)/0:0) [Endoplasmic Reticulum Membrane]
4. LPA(20:4(5Z,8Z,11Z,14Z)/0:0) + Adrenoyl-CoA => Coenzyme A + PA(20:4(5Z,8Z,11Z,14Z)/22:4(7Z,10Z,13Z,16Z)); enzyme: 1-acyl-sn-glycerol-3-phosphate acyltransferase beta (Agpat2)
5. PA(20:4(5Z,8Z,11Z,14Z)/22:4(7Z,10Z,13Z,16Z)) + Water => DG(20:4(5Z,8Z,11Z,14Z)/22:4(7Z,10Z,13Z,16Z)/0:0) + Phosphate; enzyme: Phosphatidate phosphatase LPIN1 (Lpin1)
6. DG(20:4(5Z,8Z,11Z,14Z)/22:4(7Z,10Z,13Z,16Z)/0:0) + Adrenoyl-CoA => Coenzyme A + TG(20:4(5Z,8Z,11Z,14Z)/22:4(7Z,10Z,13Z,16Z)/22:4(7Z,10Z,13Z,16Z)); enzyme: Diacylglycerol O-acyltransferase 1 (Dgat1)

## Linked pathways
Glycolysis via Dihydroxyacetone phosphate

## Proteins
Diacylglycerol O-acyltransferase 1 (Dgat1, Q9Z2A7); Glycerol-3-phosphate acyltransferase 1, mitochondrial (Gpam, Q61586); Phosphatidate phosphatase LPIN1 (Lpin1, Q91ZP3); 1-acyl-sn-glycerol-3-phosphate acyltransferase beta (Agpat2, Q8K3K7); Glycerol-3-phosphate dehydrogenase [NAD(+)], cytoplasmic (Gpd1, P13707)

## Metabolites
Adrenoyl-CoA; Arachidonyl-CoA; Coenzyme A; DG(20:4(5Z,8Z,11Z,14Z)/22:4(7Z,10Z,13Z,16Z)/0:0); Dihydroxyacetone phosphate; Glycerol 3-phosphate; Hydrogen Ion; LPA(20:4(5Z,8Z,11Z,14Z)/0:0); NAD; NADH; PA(20:4(5Z,8Z,11Z,14Z)/22:4(7Z,10Z,13Z,16Z)); Phosphate; TG(20:4(5Z,8Z,11Z,14Z)/22:4(7Z,10Z,13Z,16Z)/22:4(7Z,10Z,13Z,16Z)); Water

## Description
A triglyceride (TG, triacylglycerol, TAG, or triacylglyceride) is an ester derived from glycerol and three fatty acids. Triglycerides are the main constituents of body fat in humans and other animals, as well as vegetable fat. They are also present in the blood to enable the bidirectional transference of adipose fat and blood glucose from the liver, and are a major component of human skin oils (Wikipedia). De novo biosynthesis of triglycerides is also known as the phosphatidic acid pathway, and it is mainly associated with the liver and adipose tissue. All membrane-localized enzymes are coloured dark green in the image. First, dihydroxyacetone phosphate (or glycerone phosphate) from glycolysis is used by the cytosolic enzyme glycerol-3-phosphate dehydrogenase [NAD(+)] to synthesize sn-glycerol 3-phosphate. Second, the mitochondrial outer membrane enzyme glycerol-3-phosphate acyltransferase esterifies an acyl-group to the sn-1 position of sn-glycerol 3-phosphate to form 1-acyl-sn-glycerol 3-phosphate (lysophosphatidic acid or LPA). The next three steps are localized to the endoplasmic reticulum membrane. The enzyme 1-acyl-sn-glycerol-3-phosphate acyltransferase converts LPA into phosphatidic acid (1,2-diacyl-sn-glycerol 3-phosphate) by esterifying an acyl-group to the sn-2 position of the glycerol backbone. Next, magnesium-dependent phosphatidate phosphatase catalyzes the conversion of phosphatidic acid into diacylglycerol. Last, the enzyme diacylglycerol O-acyltransferase synthesizes triacylglycerol from diacylglycerol and a fatty acyl-CoA.

## References
PMID 8944226

Pathway: De Novo Triacylglycerol Biosynthesis TG(20:4(5Z,8Z,11Z,14Z)/22:4(7Z,10Z,13Z,16Z)/22:4(7Z,10Z,13Z,16Z)) (SMP0068097, PW069107)